Vitamin B12 metabolism in Escherichia coli DEC13E
Subsystem of AGORA2 Escherichia coli DEC13E, a genome-scale metabolic model of Escherichia coli DEC13E, version 2.01. It holds 21 reactions and 14 genes.

1. adenosylcobinamide amidohydrolase, EC 3.5.1.90
   adenosyl-cobyric acid + 1-Aminopropan-2-ol ⇌ Adenosyl cobinamide + H2O  (cytosol)
   Genes: WP_001307158.1
   MetaNetX MNXR81558

2. Adenosyl cobinamide kinase, EC 2.7.1.156
   Adenosyl cobinamide + ATP → Adenosyl cobinamide phosphate + ADP + H+  (cytosol)
   Genes: BD77_RS12035 or (WP_000951778.1 or BD77_RS22105)
   MetaNetX MNXR81559

3. Adenosyl cobinamide phosphate guanyltransferase, EC 2.7.1.156
   Adenosyl cobinamide phosphate + GTP + H+ → Adenosine-GDP-cobinamide + Diphosphate  (cytosol)
   Genes: 868200.3.2291_35.peg
   MetaNetX MNXR356

4. Adenosylcobalamin 5-phosphate synthase, EC 3.1.3.73
   Adenosine-GDP-cobinamide + N1-(alpha-D-ribosyl)-5,6-dimethylbenzimidazole → Adenosylcobalamin + GMP + H+  (cytosol)
   Genes: 868200.3.2290_37.peg
   MetaNetX MNXR81563

5. cob(I)alamin adenosyltransferase, EC 2.5.1.17
   ATP + Cob(I)alamin + H+ ⇌ Adenosylcobalamin + triphosphate(5-)  (cytosol)
   MetaNetX MNXR81874

6. Cobinamide adenyltransferase, EC 2.5.1.17
   ATP + Cobinamide + H+ ⇌ Adenosyl cobinamide + triphosphate(5-)  (cytosol)
   Genes: BD77_RS15675
   MetaNetX MNXR81868

7. Adenosyl cobinamide kinase (GTP), EC 2.7.1.156
   Adenosyl cobinamide + GTP → Adenosyl cobinamide phosphate + GDP + H+  (cytosol)
   Genes: BD77_RS12035 or (BD77_RS22105 or WP_000951778.1)
   MetaNetX MNXR85460

8. adenosylcobinamide-phosphate synthase, EC 6.3.1.10
   adenosyl-cobyric acid + 1-Aminopropan-2-ol + ATP → Adenosyl cobinamide + ADP + H+ + phosphate  (cytosol)
   Genes: 868200.3.1316.peg
   MetaNetX MNXR81553

9. adenosylcobinamide-phosphate synthase, EC 6.3.1.10
   adenosyl-cobyric acid + D-1-Aminopropan-2-ol O-phosphate + ATP → Adenosyl cobinamide phosphate + ADP + H+ + phosphate  (cytosol)
   Genes: 868200.3.1316.peg
   MetaNetX MNXR469

10. precorrin-4 C11-methyltransferase, EC 2.1.1.133
   S-Adenosyl-L-methionine + cobalt-precorrin 4 → S-Adenosyl-L-homocysteine + cobalt-precorrin 5 + H+  (cytosol)
   MetaNetX MNXR68568

11. S adenosyl L methionine precorrin 1 C methyltransferase
   S-Adenosyl-L-methionine + Precorrin 1 ⇌ S-Adenosyl-L-homocysteine + dihydrosirohydrochlorin  (cytosol)
   Genes: BD77_RS05165
   MetaNetX MNXR6043

12. S adenosyl L methionine uroporphyrinogen III C methyltransferase
   S-Adenosyl-L-methionine + Uroporphyrinogen III ⇌ S-Adenosyl-L-homocysteine + H+ + Precorrin 1  (cytosol)
   Genes: BD77_RS05165
   MetaNetX MNXR5475

13. sirohydrochlorin dehydrogenase (NAD), EC 1.3.1.76, 2.1.1.107
   dihydrosirohydrochlorin + NAD+ → H+ + NADH + sirohydrochlorin  (cytosol)
   Genes: 868200.3.3766_1_2.peg or 868200.3.3766_1_2.peg
   MetaNetX MNXR69898

14. sirohydrochlorin ferrochelatase, EC 2.1.1.107, 1.3.1.76, 4.99.1.4
   Fe2+ + sirohydrochlorin → 3 H+ + Siroheme  (cytosol)
   Genes: BD77_RS05165
   MetaNetX MNXR69900

15. precorrin-5 C1-methyltransferase, EC 2.1.1.-
   S-Adenosyl-L-methionine + cobalt-precorrin 5 + H2O → Acetaldehyde + S-Adenosyl-L-homocysteine + cobalt-precorrin 6 + H+  (cytosol)
   MetaNetX MNXR68569

16. Oxygen Independent coproporphyrinogen-III oxidase, EC 1.3.99.22
   2 S-Adenosyl-L-methionine + Coproporphyrinogen III → 2 CO2 + 2 5-Deoxyadenosine + 2 L-methionine + Protoporphyrinogen IX  (cytosol)
   Genes: BD77_RS02675
   MetaNetX MNXR1273

17. protoporphyrinogen oxidase (anaerobic), EC 1.3.3.4
   3 Fumarate + Protoporphyrinogen IX → Protoporphyrin + 3 Succinate  (cytosol)
   Genes: BD77_RS02770
   MetaNetX MNXR69778

18. cob(II)yrinic acid a,c-diamide reductase, EC 1.16.8.1
   2 Cob(II)yrinate a,c diamide + NADH → 2 Cob(I)yrinate a,c diamide + H+ + NAD+  (cytosol)
   MetaNetX MNXR71302

19. cob(I)yrinic acid a,c-diamide adenosyltransferase, EC 2.5.1.17
   ATP + Cob(I)yrinate a,c diamide + H+ → Adenosyl cobyrinate diamide + triphosphate(5-)  (cytosol)
   Genes: 868200.3.1485_29.peg
   MetaNetX MNXR82082

20. L threonine kinase, EC 2.7.1.177
   ATP + L-threonine → ADP + H+ + L-Threonine O-3-phosphate  (cytosol)
   MetaNetX MNXR27465

21. alpha-ribazole 5-phosphate phosphatase, EC 3.1.3.-
   N1-(5-Phospho-alpha-D-ribosyl)-5,6-dimethylbenzimidazole + H2O → phosphate + N1-(alpha-D-ribosyl)-5,6-dimethylbenzimidazole  (cytosol)
   Genes: BD77_RS19505
   MetaNetX MNXR4671